One subsystem of AGORA2 Enterococcus faecium E6012, a genome-scale metabolic model of Enterococcus faecium E6012, version 2.01: 11 reactions and 12 genes.

1. adenylsuccinate lyase, EC 4.3.2.2
   N6-(1,2-Dicarboxyethyl)-AMP <=> AMP + Fumarate  (cytosol)
   Genes: OMA_RS13705

2. adenylosuccinate lyase, EC 4.3.2.2
   (S)-2-[5-Amino-1-(5-phospho-D-ribosyl)imidazole-4-carboxamido]succinate <=> 5-Amino-1-(5-Phospho-D-ribosyl)imidazole-4-carboxamide + Fumarate  (cytosol)
   Genes: OMA_RS13705

3. Phosphoribosylaminoimidazolecarboxamide Formyltransferase, EC 2.1.2.3
   10-Formyltetrahydrofolate + 5-Amino-1-(5-Phospho-D-ribosyl)imidazole-4-carboxamide <=> 5-Formamido-1-(5-phospho-D-ribosyl)imidazole-4-carboxamide + 5,6,7,8-Tetrahydrofolate  (cytosol)
   Genes: 1138935.3.1248_12.peg

4. IMP Cyclohydrolase, EC 2.1.2.3, 3.5.4.10
   Water + IMP <=> 5-Formamido-1-(5-phospho-D-ribosyl)imidazole-4-carboxamide  (cytosol)
   Genes: 1138935.3.1248_12.peg

5. Glutamine Phosphoribosyldiphosphate Amidotransferase, EC 2.4.2.14
   L-glutamine + Water + 5-Phospho-alpha-D-ribose 1-diphosphate => L-glutamate + Diphosphate + 5-Phospho-beta-D-ribosylamine  (cytosol)
   Genes: 1138935.3.1251.peg

6. phosphoribosylglycinamide synthetase, EC 6.3.4.13
   ATP + Glycine + 5-Phospho-beta-D-ribosylamine => ADP + N1-(5-Phospho-D-ribosyl)glycinamide + proton + hydrogenphosphate  (cytosol)
   Genes: 1138935.3.1247.peg

7. phosphoribosylglycinamide formyltransferase, irreversible, EC 2.1.2.2
   10-Formyltetrahydrofolate + N1-(5-Phospho-D-ribosyl)glycinamide => N2-Formyl-N1-(5-phospho-D-ribosyl)glycinamide + proton + 5,6,7,8-Tetrahydrofolate  (cytosol)
   Genes: 1138935.3.1249_3.peg

8. Phosphoribosylformylglycinamidine Synthase, EC 6.3.5.3
   ATP + N2-Formyl-N1-(5-phospho-D-ribosyl)glycinamide + L-glutamine + Water => ADP + 2-(Formamido)-N1-(5-phospho-D-ribosyl)acetamidine + L-glutamate + proton + hydrogenphosphate  (cytosol)
   Genes: 1138935.3.1252_5.peg or 1138935.3.1253_6.peg or 1138935.3.1254_7.peg

9. phosphoribosylaminoimidazole synthase, EC 6.3.3.1
   ATP + 2-(Formamido)-N1-(5-phospho-D-ribosyl)acetamidine => ADP + 5-amino-1-(5-phospho-D-ribosyl)imidazole + 2 proton + hydrogenphosphate  (cytosol)
   Genes: 1138935.3.1250_8.peg

10. Phosphoribosylaminoimidazole carboxylase, EC 4.1.1.21
   5-amino-1-(5-phospho-D-ribosyl)imidazole + ATP + Bicarbonate => 5-amino-1-(5-phospho-D-ribosyl)imidazole-4-carboxylate + ADP + proton + hydrogenphosphate  (cytosol)
   Genes: 1138935.3.1258_9.peg or 1138935.3.1259_22.peg

11. phosphoribosylaminoimidazolesuccinocarboxamide synthase, EC 6.3.2.6
   5-amino-1-(5-phospho-D-ribosyl)imidazole-4-carboxylate + L-aspartate + ATP => (S)-2-[5-Amino-1-(5-phospho-D-ribosyl)imidazole-4-carboxamido]succinate + ADP + proton + hydrogenphosphate  (cytosol)
   Genes: 1138935.3.1255_10.peg

Genes: OMA_RS13705, 1138935.3.1248_12.peg, 1138935.3.1258_9.peg, 1138935.3.1259_22.peg, 1138935.3.1249_3.peg, 1138935.3.1251.peg, 1138935.3.1247.peg, 1138935.3.1250_8.peg, 1138935.3.1255_10.peg, 1138935.3.1252_5.peg, 1138935.3.1253_6.peg, 1138935.3.1254_7.peg

Subsystem: Purine synthesis